Pyruvate Metabolism in Clostridium ljungdahlii DSM 13528
Subsystem of Clostridium ljungdahlii DSM 13528 (ThierryMondeel/BST_2017_Gear-shifting), a genome-scale metabolic model of Clostridium ljungdahlii DSM 13528. It holds 4 reactions and 4 genes.

reaction | equation | compartment | EC | gene rule | PMID
ME1: Malic enzyme (NAD) | L-Malate + NAD+ → CO2 + NADH + Pyruvate | cytosol | 1.1.1.38, 1.1.1.39 | CLJU_RS15045 or CLJU_RS12495 | -
PFL: Pyruvate formate lyase | CoA + Pyruvate → Acetyl-CoA + Formate | cytosol | 2.3.1.54 | - | -
ME2: Malic enzyme (NADP) | L-Malate + NADP+ → CO2 + NADPH + Pyruvate | cytosol | 1.1.1.40 | CLJU_RS02030 or CLJU_RS18940 | -
OBTFL: 2-Oxobutanoate formate lyase | 2-Oxobutanoate + CoA → Formate + Propanoyl-CoA | cytosol | 2.3.1, 2.3.1.54 | - | -

Genes: CLJU_RS15045, CLJU_RS12495, CLJU_RS02030, CLJU_RS18940